A KEGG organism pathway
Organism: Janthinobacterium sp. 17J80-10 (Prokaryotes > Bacteria > Betaproteobacteria > Janthinobacterium)
Projected from a reference pathway through KEGG orthologs, so not all of it need apply to this organism.

## Reactions
* 5-Oxopentanoate <=> Glutarate. 5-Oxopentanoate + NAD+ + H2O <=> Glutarate + NADH + H+ (R02401, EC 1.2.1.20). Catalysed by succinate-semialdehyde dehydrogenase / glutarate-semialdehyde dehydrogenase: EKL02_00690, EKL02_02920, EKL02_05940, EKL02_08565.
* Glutaryl-CoA => Crotonoyl-CoA. Glutaryl-CoA + Electron-transferring flavoprotein <=> Crotonoyl-CoA + Reduced electron-transferring flavoprotein + CO2 (R02488, EC 1.3.8.6). Catalysed by glutaryl-CoA dehydrogenase: EKL02_05375.
* Crotonoyl-CoA => (S)-3-Hydroxybutanoyl-CoA. (S)-3-Hydroxybutanoyl-CoA <=> Crotonoyl-CoA + H2O (R03026, EC 4.2.1.17). Catalysed by enoyl-CoA hydratase: EKL02_17340.
* Acetoacetyl-CoA => Acetyl-CoA. 2 Acetyl-CoA <=> CoA + Acetoacetyl-CoA (R00238, EC 2.3.1.9). Catalysed by acetyl-CoA C-acetyltransferase: EKL02_00490, EKL02_07965, EKL02_15315.
* Delta1-Piperideine-2-carboxylate => L-Pipecolate. L-Pipecolate + NADP+ <=> Delta1-Piperideine-2-carboxylate + NADPH + H+ (R02203, EC 1.5.1.21). Catalysed by delta1-piperideine-2-carboxylate reductase: EKL02_06225.
* [Dihydrolipoyllysine-residue succinyltransferase] S-glutaryldihydrolipoyllysine => Glutaryl-CoA. Glutaryl-CoA + Enzyme N6-(dihydrolipoyl)lysine <=> CoA + [Dihydrolipoyllysine-residue succinyltransferase] S-glutaryldihydrolipoyllysine (R02571, EC 2.3.1.61). Catalysed by 2-oxoglutarate dehydrogenase E2 component (dihydrolipoamide succinyltransferase): odhB (EKL02_12190).
* Enzyme N6-(dihydrolipoyl)lysine => Enzyme N6-(lipoyl)lysine. Enzyme N6-(dihydrolipoyl)lysine + NAD+ <=> Enzyme N6-(lipoyl)lysine + NADH + H+ (R07618, EC 1.8.1.4). Catalysed by dihydrolipoyl dehydrogenase: lpdA (EKL02_00695), lpdA (EKL02_06625), EKL02_10190, lpdA (EKL02_12185).

The pathway described above: Lysine degradation - Janthinobacterium sp. 17J80-10
KEGG pathway jaj00310
Class: Metabolism > Amino acid metabolism
